Lysine biosynthesis in Clostridium acetobutylicum ATCC 824
Subsystem of Clostridium_acetobutylicum_ATCC_824_SEED_model (MartinsMednis/ModeRator), a genome-scale metabolic model of Clostridium acetobutylicum ATCC 824. It holds 9 reactions and 11 genes.
The model file names no subsystems; reactions are grouped by the subsystem or pathway that their identifiers have in BiGG, VMH, KEGG or MetaCyc, so a group may be only a fragment of its pathway.

1. N6-Acetyl-LL-2,6-diaminoheptanedioate amidohydrolase, EC 3.5.1.47
   H2O + N-acetyl-LL-2,6-diaminopimelate ⇌ Acetate + LL-2,6-Diaminopimelate  (cytosol)
   Genes: GAP FILLING

2. LL-2,6-Diaminoheptanedioate 2-epimerase, EC 5.1.1.7
   LL-2,6-Diaminopimelate ⇌ meso-2,6-Diaminopimelate  (cytosol)
   Genes: peg.2760

3. meso-2,6-Diaminoheptanedioate carboxy-lyase, EC 4.1.1.20
   H+ + meso-2,6-Diaminopimelate → CO2 + L-Lysine  (cytosol)
   Genes: peg.775

4. UDP-N-acetylmuramoyl-L-alanyl-D-glutamate:meso-2,6-, EC 6.3.2.13
   ATP + meso-2,6-Diaminopimelate + UDP-N-acetylmuramoyl-L-alanyl-D-glutamate → ADP + Phosphate + H+ + UDP-N-acetylmuramoyl-L-alanyl-D-gamma-glutamyl-meso-2-6-diaminopimelate  (cytosol)
   Genes: (peg.2276) or (peg.2952)

5. UDP-N-acetylmuramoyl-L-alanyl-D-glutamyl-meso-2,6-, EC 6.3.2.10
   ATP + Ala-Ala + UDP-N-acetylmuramoyl-L-alanyl-D-gamma-glutamyl-meso-2-6-diaminopimelate → ADP + Phosphate + H+ + UDP-N-acetylmuramoyl-L-alanyl-D-glutamyl-6-carboxy-L-lysyl-D-alanyl- D-alanine  (cytosol)
   Genes: peg.2275

6. rxn03012, EC 3.5.99.-
   L-2-Amino-6-oxopimelate → H2O + H+ + tetrahydrodipicolinate  (cytosol)
   Genes: none (spontaneous)

7. Acetyl-CoA:L-2,3,4,5-tetrahydrodipicolinate N2-acetyltransferase, EC 2.3.1.89
   H2O + Acetyl-CoA + tetrahydrodipicolinate ⇌ CoA + L-2-Acetamido-6-oxopimelate  (cytosol)
   Genes: peg.2525

8. Acetyl-L,L-diaminopimelate aminotransferase, EC 2.6.1.-
   2-Oxoglutarate + N-acetyl-LL-2,6-diaminopimelate ⇌ L-Glutamate + L-2-Acetamido-6-oxopimelate  (cytosol)
   Genes: (peg.2524) or (peg.544)

9. 2,3,4,5-Tetrahydrodipicolinate:NADP+ oxidoreductase, EC 1.3.1.26
   NADP + tetrahydrodipicolinate ⇌ NADPH + H+ + Dihydrodipicolinate  (cytosol)
   Genes: peg.2523

Genes: GAP, FILLING, peg.2525, peg.2760, peg.2524, peg.544, peg.775, peg.2523, peg.2275, peg.2276, peg.2952